547043.6.PATRIC.KEGGprot.bhi (csbl/cdifficile_diet_interactions): genome-scale metabolic model of an organism or community that the file does not name
File 547043.6.PATRIC.KEGGprot.bhi.sbml in the GitHub repository csbl/cdifficile_diet_interactions.

The model has 854 reactions, 941 metabolites and 580 genes. Metabolites by compartment: cytosol 892, extracellular 49.
The model file names no subsystems; reactions are grouped by the subsystem or pathway that their identifiers have in BiGG, VMH, KEGG or MetaCyc, so a group may be only a fragment of its pathway.

Subsystems (reactions, genes):
- Reactions with no subsystem: 98, 82
- Purine metabolism: 53, 57
- Exchange and demand reactions: 50, 0
- Pyrimidine metabolism: 46, 38
- Transport: 42, 0
- Fatty acid biosynthesis: 22, 11
- Cysteine and methionine metabolism: 22, 25
- Glycine, serine and threonine metabolism: 21, 22
- Phenylalanine, tyrosine and tryptophan biosynthesis: 17, 22
- Pentose phosphate pathway: 17, 23
- Starch and sucrose metabolism: 15, 30
- Galactose metabolism: 15, 22
- Arginine and proline metabolism: 15, 19
- Terpenoid backbone biosynthesis: 15, 8
- Glycolysis / Gluconeogenesis: 14, 25
- Valine, leucine and isoleucine biosynthesis: 14, 11
- Glycerophospholipid metabolism: 13, 10
- Nicotinate and nicotinamide metabolism: 13, 21
- One carbon pool by folate: 12, 6
- Pantothenate and CoA biosynthesis: 12, 11
- Phenylalanine metabolism: 11, 16
- Pentose and glucuronate interconversions: 11, 11
- Folate biosynthesis: 11, 8
- Amino sugar and nucleotide sugar metabolism: 11, 12
- Thiamine metabolism: 10, 11
- Lysine biosynthesis: 10, 15
- Porphyrin and chlorophyll metabolism: 10, 13
- Alanine, aspartate and glutamate metabolism: 10, 17
- Fructose and mannose metabolism: 10, 11
- Histidine metabolism: 9, 10
- Tryptophan metabolism: 8, 5
- Vitamin B6 metabolism: 8, 6
- Citrate cycle (TCA cycle): 8, 8
- Peptidoglycan biosynthesis: 8, 9
- Pyruvate metabolism: 7, 7
- Glyoxylate and dicarboxylate metabolism: 7, 9
- Riboflavin metabolism: 7, 8
- Streptomycin biosynthesis: 6, 14
- Valine, leucine and isoleucine degradation: 6, 3
- Drug metabolism - other enzymes: 6, 8
- Glycerolipid metabolism: 6, 13
- Glucosinolate biosynthesis: 6, 1
- Fatty Acid Degradation: 5, 4
- Tyrosine metabolism: 5, 6
- Selenocompound metabolism: 5, 19
- Propanoate metabolism: 4, 5
- Sphingolipid metabolism: 4, 11
- Glutathione metabolism: 4, 3
- Primary bile acid biosynthesis: 4, 1
- Biosynthesis of unsaturated fatty acids: 3, 5
- D-Glutamine and D-glutamate metabolism: 3, 4
- Aminobenzoate degradation: 3, 5
- Ubiquinone and other terpenoid-quinone biosynthesis: 3, 7
- alpha-Linolenic acid metabolism: 3, 1
- fatty acid beta-oxidation II (peroxisome): 3, 1
- Carbon fixation in photosynthetic organisms: 3, 3
- Inositol phosphate metabolism: 3, 2
- Drug metabolism - cytochrome P450: 3, 1
- Naphthalene degradation: 2, 3
- Phenylpropanoid biosynthesis: 2, 10
- C5-Branched dibasic acid metabolism: 2, 1
- Lipoic acid metabolism: 2, 1
- Benzoate degradation: 2, 3
- Butirosin and neomycin biosynthesis: 2, 4
- Cyanoamino acid metabolism: 2, 8
- D-Alanine metabolism: 2, 3
- molybdenum cofactor biosynthesis: 2, 4
- Aminoacyl-tRNA biosynthesis: 2, 3
- Biotin metabolism: 2, 1
- Taurine and hypotaurine metabolism: 2, 2
- Metabolism of xenobiotics by cytochrome P450: 2, 2
- Methane metabolism: 2, 2
- Phosphonate and phosphinate metabolism: 2, 2
- Butanoate metabolism: 2, 1
- thiosulfate oxidation II (via tetrathionate): 2, 0
- pyrimidine deoxyribonucleotides de novo biosynthesis II: 2, 0
- superpathway of purine nucleotides de novo biosynthesis II: 2, 0
- archaetidylserine and archaetidylethanolamine biosynthesis: 2, 0
- Chloroalkane and chloroalkene degradation: 1, 3
- Styrene degradation: 1, 2
- trehalose degradation I (low osmolarity): 1, 1
- Glycosphingolipid biosynthesis - ganglio series: 1, 2
- Nitrogen metabolism: 1, 3
- Lipopolysaccharide biosynthesis: 1, 1
- base-degraded thiamine salvage: 1, 2
- glycerol degradation V: 1, 1
- Biosynthesis of type II polyketide products: 1, 1
- Rapoport-Luebering glycolytic shunt: 1, 1
- lactose degradation II: 1, 6
- N-Glycan biosynthesis: 1, 1
- Retinol metabolism: 1, 1
- Chlorocyclohexane and chlorobenzene degradation: 1, 2
- pyruvate fermentation to acetate and lactate I: 1, 1
- superpathway of cytosolic glycolysis (plants), pyruvate dehydrogenase and TCA cycle: 1, 1
- cyanate degradation: 1, 1
- Steroid hormone biosynthesis: 1, 1
- Sulfur metabolism: 1, 1
- Ascorbate and aldarate metabolism: 1, 1
- Caprolactam degradation: 1, 1
- acetyl-CoA fermentation to butanoate II: 1, 1
- Biosynthesis of ansamycins: 1, 1
- nylon-6 oligomer degradation: 1, 1
- enterobacterial common antigen biosynthesis: 1, 2
- mevalonate pathway II (archaea): 1, 0
- L-lysine biosynthesis I: 1, 0
- L-proline biosynthesis II (from arginine): 1, 0
- ATP biosynthesis: 1, 0
- thiazole biosynthesis III (eukaryotes): 1, 0
- L-methionine biosynthesis IV (archaea): 1, 0
- iron reduction and absorption: 1, 0
- L-leucine degradation I: 1, 0
- nitrogen fixation II (flavodoxin): 1, 0
- 4-aminophenol degradation: 1, 0
- thiazole component of thiamine diphosphate biosynthesis IV: 1, 0
- nitrate reduction I (denitrification): 1, 0
- indole-3-acetate degradation: 1, 0
- assimilatory sulfate reduction II: 1, 0
- oleoresin monoterpene volatiles biosynthesis: 1, 0
- poly(ribitol phosphate) wall teichoic acid biosynthesis I (B. subtilis): 1, 0
- Monoterpenoid biosynthesis: 1, 0
- nitrite-dependent anaerobic methane oxidation: 1, 0
- 1,3-propanediol biosynthesis (engineered): 1, 0

Biomass reaction Biomass Reaction: 0.4 Protein biosynthesis + 0.15 RNA transcription + 0.05 DNA replication + 0.05 Lipid + 0.2 Cell Wall polymer + 0.2 Cofactor Pool + 20 H2O + 20 ATP => Biomass + 20 ADP + 20 Phosphate